One subsystem of Enterobacter-Hormaechei (paromita98/RECONSTRUCTION-OF-GENOME-SCALE-METABOLIC-MODEL), a genome-scale metabolic model of Enterobacter hormaechei: 19 reactions and 13 genes.

reaction | equation | compartment | EC | gene rule | PMID
(S)-malate:NAD+ oxidoreductase | NAD + L-Malate <-> H+ + NADH + Oxaloacetate | cytosol | 1.1.1.37 | NZ_CP035385_1_4297730_4296855 | -
2-phospho-D-glycerate hydro-lyase (phosphoenolpyruvate-forming) | 2-Phospho-D-glycerate <-> H2O + Phosphoenolpyruvate | cytosol | 4.2.1.11 | NZ_CP035385_1_3715642_3714347 | -
D-Fructose-1,6-bisphosphate 1-phosphohydrolase | H2O + D-fructose-1,6-bisphosphate -> Phosphate + D-fructose-6-phosphate | cytosol | 3.1.3.11 | NZ_CP035385_1_4723506_4724513 or NZ_CP035385_1_486902_485907 | -
D-glucose-6-phosphate aldose-ketose-isomerase | D-glucose-6-phosphate <-> D-fructose-6-phosphate | cytosol | 5.3.1.9 | NZ_CP035385_1_297669_299312 | -
beta-D-Glucose 6-phosphate ketol-isomerase | beta-D-Glucose 6-phosphate <-> D-fructose-6-phosphate | cytosol | 5.3.1.9 | NZ_CP035385_1_297669_299312 | -
D-fructose-1,6-bisphosphate D-glyceraldehyde-3-phosphate-lyase (glycerone-phosphate-forming) | D-fructose-1,6-bisphosphate <-> Glycerone-phosphate + Glyceraldehyde3-phosphate | cytosol | 4.1.2.13, 4.1.2.7 | NZ_CP035385_1_3135763_3134714 | -
D-glyceraldehyde-3-phosphate aldose-ketose-isomerase | Glyceraldehyde3-phosphate <-> Glycerone-phosphate | cytosol | 5.3.1.1 | NZ_CP035385_1_4726600_4727310 | -
Sedoheptulose 1,7-bisphosphate D-glyceraldehyde-3-phosphate-lyase | Sedoheptulose 1,7-bisphosphate <-> Glycerone-phosphate + D-Erythrose4-phosphate | cytosol | 4.1.2.13, 4.1.2.7 | NZ_CP035385_1_3135763_3134714 | -
D-Fructose 1-phosphate D-glyceraldehyde-3-phosphate-lyase | D-fructose-1-phosphate <-> Glycerone-phosphate + D-Glyceraldehyde | cytosol | 4.1.2.13, 4.1.2.7 | NZ_CP035385_1_3135763_3134714 | -
beta-D-fructose-1,6-bisphosphate D-glyceraldehyde-3-phosphate-lyase (glycerone-phosphate-forming) | 1,6-di-O-phosphonato-beta-D-fructofuranose <-> Glycerone-phosphate + Glyceraldehyde3-phosphate | cytosol | 4.1.2.13, 4.1.2.7 | NZ_CP035385_1_3135763_3134714 | -
D-Glyceraldehyde-3-phosphate:NAD+ oxidoreductase(phosphorylating) | Phosphate + NAD + Glyceraldehyde3-phosphate <-> H+ + NADH + 1,3-Bisphospho-D-glycerate | cytosol | 1.2.1.12 | NZ_CP035385_1_1894952_1893948 or NZ_CP035385_1_2761532_2762536 or NZ_CP035385_1_3863628_3862618 | -
ATP:3-phospho-D-glycerate 1-phosphotransferase | 3-Phosphoglycerate + ATP <-> ADP + 1,3-Bisphospho-D-glycerate | cytosol | 2.7.2.3 | NZ_CP035385_1_3862559_3861402 | -
2,3-bisphospho-D-glycerate 2-phosphohydrolase | H2O + DPG -> Phosphate + 2 H+ + 3-Phosphoglycerate | cytosol | 5.4.2.11, 3.1.3.13 | NZ_CP035385_1_1351363_1350668 | -
2-Phospho-D-glycerate 2,3-phosphomutase | 2-Phospho-D-glycerate <-> 3-Phosphoglycerate | cytosol | 5.4.2.12 | NZ_CP035385_1_1351363_1350668 or NZ_CP035385_1_156367_154826 | -
alpha-D-Glucose 6-phosphate ketol-isomerase | D-glucose-6-phosphate <-> beta-D-Glucose 6-phosphate | cytosol | 5.3.1.9 | NZ_CP035385_1_297669_299312 | -
3-Phospho-D-erythronate hydro-lyase | 3-Phospho-D-erythronate <-> H2O + Phosphoenol-4-deoxy-3-tetrulosonate | cytosol | 4.2.1.11 | NZ_CP035385_1_3715642_3714347 | -
alpha-D-Glucose 6-phosphate ketol-isomerase | 6-O-phosphonato-alpha-D-glucopyranose <-> 6-O-phosphonato-beta-D-fructofuranose | cytosol | 5.3.1.9 | NZ_CP035385_1_297669_299312 | -
beta-D-Fructose 1,6-bisphosphate 1-phosphohydrolase | H2O + 1,6-di-O-phosphonato-beta-D-fructofuranose -> Phosphate + 6-O-phosphonato-beta-D-fructofuranose | cytosol | 3.1.3.11 | NZ_CP035385_1_4723506_4724513 or NZ_CP035385_1_486902_485907 | -
Fructose-bisphosphatase | H2O + 1,6-di-O-phosphonato-beta-D-fructofuranose -> Phosphate + D-fructose-6-phosphate | cytosol | 3.1.3.11 | NZ_CP035385_1_4723506_4724513 or NZ_CP035385_1_486902_485907 | -

Subsystem: gluconeogenesis III